Cysteine Metabolism in an organism or community that the file does not name
Subsystem of SRR9275516.asm1 (Gibbons-Lab/2021_microbiome_course_data), a genome-scale metabolic model of an organism or community that the file does not name. It holds 13 reactions and 12 genes.
The model file names no subsystems; reactions are grouped by the subsystem or pathway that their identifiers have in BiGG, VMH, KEGG or MetaCyc, so a group may be only a fragment of its pathway.

- 3-Sulfino-L-alanine + 2-Oxoglutarate + H+ <=> 3-Sulfinopyruvate + L-Glutamate in the cytosol. 3-sulfino-alanine transaminase (irreversible) (EC 2.6.1.1), encoded by k141_22_247.
- Cys Gly + H2O => L-Cysteine + Glycine in the cytosol. Alanyl aminopeptidase (cys-gly) (EC 3.4.11.1, 3.4.11.2, 3.4.11.23, 3.4.13.-, 3.4.13.18), encoded by k141_17_159 or k141_9_6.
- L-Cysteine + H2O => Hydrogen sulfide + Ammonium + Pyruvate in the cytosol. Cysteine Desulfhydrase (EC 4.4.1.1, 4.4.1.28, 4.4.1.8), encoded by k141_22_492 or k141_22_510 or k141_22_654.
- O-Acetyl-L-serine + Hydrogen sulfide => Acetate + L-Cysteine + H+ in the cytosol. Cysteine synthase (EC 2.5.1.47, 2.5.1.65), encoded by k141_22_491 or k141_22_603.
- L-Cysteine <=> L-Alanine + Sulfur in the cytosol. Cysteine desulfurase, encoded by k141_22_734.
- 2-Oxoglutarate + L-Cysteine => L-Glutamate + Mercaptopyruvate in the cytosol. Cysteine transaminase (EC 2.6.1.1, 2.6.1.3), encoded by k141_11_30 or k141_22_247.
- O-Acetyl-L-serine + Hydrogen sulfide => Acetate + L-Cysteine + H+ in the cytosol. Cysteine synthase (EC 2.5.1.47, 2.5.1.65), encoded by k141_22_491.
- 3-Sulfino-L-alanine + 2-Oxoglutarate + H+ => 3-Sulfinopyruvate + L-Glutamate in the cytosol. ASPA2, encoded by k141_22_247.
- 3'-Phosphoadenylyl sulfate + Reduced thioredoxin => 2 H+ + Adenosine 3',5'-bisphosphate + Sulfite + Oxidized thioredoxin in the cytosol. Phosphoadenylyl-sulfate reductase (thioredoxin) (EC 1.8.4.8), encoded by k141_2_6.
- Acetyl-CoA + L-Serine <=> O-Acetyl-L-serine + CoA in the cytosol. Serine O-acetyltransferase (EC 2.3.1.30), encoded by k141_17_116.
- O-Acetyl-L-serine + Reduced thioredoxin + Thiosulfate => Acetate + L-Cysteine + H+ + Sulfite + Oxidized thioredoxin in the cytosol. Cysteine synthase  Thiosulfate (EC 2.5.1.47, 2.5.1.49, 4.2.99.8), encoded by k141_22_491 or k141_22_603.
- O-Acetyl-L-serine + Thiosulfate => Acetate + S-Sulfo-L-cysteine in the cytosol. O-acetyl-L-serine sulfhydrylase (EC 2.5.1.47), encoded by k141_22_491 or k141_22_510.
- 2 Reduced glutathione + S-Sulfo-L-cysteine => L-Cysteine + Oxidized glutathione + H+ + Sulfite in the cytosol. S-sulfo-L-cysteine sulfite lyase, no gene assigned.

Genes: k141_22_247, k141_22_491, k141_22_603, k141_17_159, k141_9_6, k141_22_492, k141_22_510, k141_22_654, k141_22_734, k141_11_30, k141_2_6, k141_17_116